ATLASmodel_new (apachecolab/GEM-Generation-Pipeline): inositol diphosphates biosynthesis
Organism: an organism or community that the file does not name
4 reactions.
The model file names no subsystems; reactions are grouped by the subsystem or pathway that their identifiers have in BiGG, VMH, KEGG or MetaCyc, so a group may be only a fragment of its pathway.

reaction | equation | compartment | EC | gene rule | PMID
R60497 | ATP + Phytic acid ⇌ ADP + 1-Diphosinositol pentakisphosphate | several | - | - | -
R60580 | ATP + 1-Diphosinositol pentakisphosphate ⇌ ADP + 1D-myo-Inositol 1,5-bis(diphosphate) 2,3,4,6-tetrakisphosphate | several | - | - | -
R137705 | ATP + 5-PP-InsP5 ⇌ ADP + 1D-myo-Inositol 1,5-bis(diphosphate) 2,3,4,6-tetrakisphosphate | several | - | - | -
R137704 | ATP + Phytic acid ⇌ ADP + 5-PP-InsP5 | several | - | - | -